Folate biosynthesis in Verrucomicrobiales bacterium
Subsystem of 2026801.0 (lanl/friendlyNets), a genome-scale metabolic model of Verrucomicrobiales bacterium. It holds 16 reactions and 18 genes.
The model file names no subsystems; reactions are grouped by the subsystem or pathway that their identifiers have in BiGG, VMH, KEGG or MetaCyc, so a group may be only a fragment of its pathway.

- 6-hydroxymethyl dihydropterin + ATP -> AMP + H+ + 2-Amino-4-hydroxy-6-hydroxymethyl-7-8-dihydropteridinediphosphate in the cytosol. ATP:2-amino-4-hydroxy-6-hydroxymethyl-7,8-dihydropteridine 6'-pyrophosphotransferase (EC 2.7.6.3), encoded by HBJ84723.1.
- ABEE + 2-Amino-4-hydroxy-6-hydroxymethyl-7-8-dihydropteridinediphosphate -> PPi + H+ + Dihydropteroate in the cytosol. 2-amino-4-hydroxy-6-hydroxymethyl-7,8-dihydropteridine-diphosphate:4-aminobenzoate 2-amino-4-hydroxydihydropteridine-6-methenyltransferase (EC 2.5.1.15), encoded by HBJ84723.1 or HBJ87074.1.
- ABEE + 6-hydroxymethyl dihydropterin <-> H2O + Dihydropteroate in the cytosol. 2-amino-4-hydroxy-6-hydroxymethyl-7,8-dihydropteridine:4-aminobenzoate 2-amino-4-hydroxydihydropteridine-6-methenyltransferase (EC 2.5.1.15), encoded by HBJ84723.1 or HBJ87074.1.
- ATP + L-Glutamate + Dihydropteroate -> ADP + Phosphate + H+ + Dihydrofolate in the cytosol. 7,8-dihydropteroate:L-glutamate ligase (ADP-forming) (EC 6.3.2.12, 6.3.2.17), encoded by HBJ84443.1 and HBJ84443.1.
- Dihydrobiopterin + NADH + H+ <-> Tetrahydrobiopterin + NAD in the cytosol. 5,6,7,8-tetrahydrobiopterin:NAD+ oxidoreductase (EC 1.5.1.34, 1.6.99.7), encoded by HBJ87500.1 or HBJ85354.1.
- NADPH + H+ + Dihydrobiopterin <-> NADP + Tetrahydrobiopterin in the cytosol. 5,6,7,8-tetrahydrobiopterin:NADP+ oxidoreductase (EC 1.5.1.34), encoded by HBJ87500.1 or HBJ85354.1.
- L-Glutamine + Chorismate <-> L-Glutamate + ADC in the cytosol. chorismate:L-glutamine aminotransferase (EC 2.6.1.85), encoded by HBJ86845.1 or HBJ85664.1.
- ATP + L-Glutamate + Tetrahydrofolate -> THF-L-glutamate + ADP + Phosphate + H+ in the cytosol. Tetrahydrofolate:L-glutamate gamma-ligase (ADP-forming) (EC 6.3.2.17), encoded by HBJ84443.1.
- ADC -> Pyruvate + H+ + ABEE in the cytosol. 4-amino-4-deoxychorismate pyruvate-lyase (EC 4.1.3.38), encoded by HBJ86949.1 or HBJ82393.1.
- H2O + GTP -> Formamidopyrimidine nucleoside triphosphate in the cytosol. GTP 8,9-hydrolase (EC 3.5.4.16), encoded by HBJ87938.1.
- Formamidopyrimidine nucleoside triphosphate + H2O <-> Formate + 2,5-Diaminopyrimidine nucleoside triphosphate + H+ in the cytosol. formamidopyrimidine nucleoside triphosphate amidohydrolase (EC 3.5.4.16), encoded by HBJ87938.1.
- 2,5-Diaminopyrimidine nucleoside triphosphate <-> 2,5-Diamino-6-(5'-triphosphoryl-3',4'-trihydroxy-2'-oxopentyl)- amino-4-oxopyrimidine in the cytosol. 2,5-Diaminopyrimidine nucleoside triphosphate mutase (EC 3.5.4.16), encoded by HBJ87938.1.
- 2,5-Diamino-6-(5'-triphosphoryl-3',4'-trihydroxy-2'-oxopentyl)- amino-4-oxopyrimidine -> H2O + 7,8-Dihydroneopterin 3'-triphosphate in the cytosol. 2-Amino-4-hydroxy-6-(erythro-1,2,3-trihydroxypropyl) dihydropteridine triphosphate hydrolase (EC 3.5.4.16), encoded by HBJ87938.1 or HBJ87839.1.
- 7,8-Dihydroneopterin 3'-triphosphate + H2O -> Dihydroneopterin phosphate + PPi + 2 H+ in the cytosol. Dihydroneopterin triphosphate pyrophosphatase (EC 3.6.1.-, 3.6.1.67), encoded by HBJ83576.1.
- H2O + Dihydroneopterin phosphate -> Dihydroneopterin + Phosphate in the cytosol. Dihydroneopterin monophosphate dephosphorylase (EC 3.6.1.-), encoded by HBJ83576.1.
- 3 H2O + 7,8-Dihydroneopterin 3'-triphosphate -> 3 Phosphate + 3 H+ + Dihydroneopterin in the cytosol. 2-Amino-4-hydroxy-6-(erythro-1,2,3-trihydroxypropyl) dihydropteridine triphosphate phosphohydrolase (alkaline optimum) (EC 3.1.3.1), encoded by HBJ85152.1 or HBJ87878.1 or HBJ84583.1 or HBJ87273.1 or HBJ84518.1 or HBJ83544.1.

Genes: HBJ84723.1, HBJ87074.1, HBJ83576.1, HBJ87938.1, HBJ87839.1, HBJ85152.1, HBJ87878.1, HBJ84583.1, HBJ87273.1, HBJ84518.1, HBJ83544.1, HBJ87500.1, HBJ85354.1, HBJ86949.1, HBJ82393.1, HBJ86845.1, HBJ85664.1, HBJ84443.1